One subsystem of AGORA2 Staphylococcus aureus M1007, a genome-scale metabolic model of Staphylococcus aureus M1007, version 2.01: 11 reactions and 11 genes.

- D-Erythrose 4-phosphate + Water + Phosphoenolpyruvate => 2-Dehydro-3-deoxy-D-arabino-heptonate 7-phosphate + hydrogenphosphate in the cytosol. 3-deoxy-D-arabino-heptulosonate 7-phosphate synthetase (EC 4.1.2.15), encoded by U51_RS15940 and unknown genes. MetaNetX MNXR1486.
- 2-Dehydro-3-deoxy-D-arabino-heptonate 7-phosphate => 3-Dehydroquinate + hydrogenphosphate in the cytosol. 3-dehydroquinate synthase (EC 4.2.3.4), encoded by U51_RS14210. MetaNetX MNXR1594.
- 3-Dehydroquinate => 3-Dehydroshikimate + Water in the cytosol. 3-dehydroquinate dehydratase, irreversible (EC 4.2.1.10), encoded by U51_RS10640. MetaNetX MNXR55233.
- 3-Dehydroshikimate + proton + Nicotinamide adenine dinucleotide phosphate - reduced <=> Nicotinamide adenine dinucleotide phosphate + Shikimate in the cytosol. shikimate dehydrogenase (EC 1.1.1.25), encoded by U51_RS15215. MetaNetX MNXR55917.
- ATP + Shikimate => ADP + proton + Shikimate 5-phosphate in the cytosol. shikimate kinase (EC 2.7.1.71), encoded by 1158707.3.2190_1.peg. MetaNetX MNXR4842.
- Phosphoenolpyruvate + Shikimate 5-phosphate <=> 5-O-(1-Carboxyvinyl)-3-phosphoshikimate + hydrogenphosphate in the cytosol. 3-phosphoshikimate 1-carboxyvinyltransferase (EC 2.5.1.19), encoded by 1158707.3.2049_6.peg. MetaNetX MNXR4464.
- 5-O-(1-Carboxyvinyl)-3-phosphoshikimate => chorismate + hydrogenphosphate in the cytosol. chorismate synthase (EC 4.2.3.5), encoded by 1158707.3.2051_9.peg. MetaNetX MNXR1160.
- chorismate => Prephenate in the cytosol. chorismate mutase (EC 5.4.99.5), encoded by 1158707.3.2378_10.peg. MetaNetX MNXR1159.
- L-Arogenate + Oxaloacetate <=> L-aspartate + Prephenate in the cytosol. L-arogenate:2-oxoglutarate aminotransferase (EC 2.6.1.57), encoded by 1158707.3.1288_17.peg or 1158707.3.2580_21.peg. MetaNetX MNXR8691.
- proton + Prephenate => Carbon dioxide + Water + keto-phenylpyruvate in the cytosol. prephenate dehydratase (EC 4.2.1.51), encoded by 1158707.3.2559_13.peg. MetaNetX MNXR4404.
- 2-Oxoglutarate + L-phenylalanine <=> L-glutamate + keto-phenylpyruvate in the cytosol. Phenylalanine Transaminase (EC 2.6.1.1, 2.6.1.42, 2.6.1.5, 2.6.1.57, 2.6.1.58, 2.6.1.9), encoded by 1158707.3.1288_17.peg or 1158707.3.2580_21.peg. Rhea 25155; KEGG R00694; MetaNetX MNXR102631.

Genes: 1158707.3.2378_10.peg, 1158707.3.2051_9.peg, U51_RS15940, U51_RS14210, U51_RS10640, 1158707.3.1288_17.peg, 1158707.3.2580_21.peg, 1158707.3.2559_13.peg, 1158707.3.2049_6.peg, U51_RS15215, 1158707.3.2190_1.peg

Subsystem: Phenylalanine metabolism